One subsystem of 1196171.3 (emmamglass/PATHGENN), a genome-scale metabolic model of Listeria monocytogenes serotype 4b str. 02-1103: 4 reactions and 7 genes.
The model file names no subsystems; reactions are grouped by the subsystem or pathway that their identifiers have in BiGG, VMH, KEGG or MetaCyc, so a group may be only a fragment of its pathway.
Gene identifiers with a prefix, such as rrs:RoseRS_2559, appear to be sequence matches in KEGG and can belong to other species.

- L-Alanine <=> D-Alanine in the cytosol. ALAR (EC 5.1.1.1), encoded by rrs:RoseRS_2559 or lmf:LMOf2365_0905.
- 2-Oxoglutarate + D-Alanine <=> D-Glutamate + Pyruvate in the cytosol. D-Alanine Aminotransferase (EC 2.6.1.21), encoded by lmf:LMOf2365_1641.
- ATP + 2 D-Alanine => Ala-Ala + ADP + Phosphate + H+ in the cytosol. ALAALAr (EC 6.3.2.4), encoded by emt:CPZ25_010890 or lmf:LMOf2365_0872.
- (Ribitol phosphate)n + ATP + D-Alanine <=> O-D-Alanyl-poly(ribitol phosphate) + PPi + AMP + H+ in the cytosol. D-Alanine:poly(ribitol phosphate) ligase (AMP-forming) (EC 6.1.1.13), encoded by lmo:lmo0972 or lmog:BN389_10040.

Genes: rrs:RoseRS_2559, lmf:LMOf2365_0905, lmf:LMOf2365_1641, emt:CPZ25_010890, lmf:LMOf2365_0872, lmo:lmo0972, lmog:BN389_10040

Subsystem: D-Alanine metabolism